One subsystem of iCTH728 (maranasgroup/iCTH669), a genome-scale metabolic model of an organism or community that the file does not name: 4 reactions and 5 genes.
The model file names no subsystems; reactions are grouped by the subsystem or pathway that their identifiers have in BiGG, VMH, KEGG or MetaCyc, so a group may be only a fragment of its pathway.

- Butyryl CoA c + H plus c + NADH_c → Butanal_c + CoA_c + NAD_c in the cytosol. Butanal:NAD+ oxidoreductase (CoA-acylating) (EC 1.2.1.10, 1.2.1.57), encoded by CLO1313_RS09095_CDS_1.
- ACTN + H plus c + NADH_c → BDOH_c + NAD_c in the cytosol. (R,R)-Butane-2,3-diol:NAD+ oxidoreductase (EC 1.1.1.4), no gene assigned.
- Glutaconyl 1 CoA c + H2O_c + H plus c ⇌ 2 Hydroxyglutaryl CoA c in the cytosol. 2-hydroxyglutaryl-CoA dehydratase (EC 4.2.1.-), encoded by CLO1313_RS15230_CDS_1 or CLO1313_RS01215_CDS_1 or CLO1313_RS14765_CDS_1 or CLO1313_RS03370_CDS_1.
- ACTN + H plus c + NADH_c → S S 2 3 Butanediol c + NAD_c in the cytosol. meso-2,3-butanediol:NAD+ oxidoreductase (EC 1.1.1.5), no gene assigned.

Genes: CLO1313_RS09095_CDS_1, CLO1313_RS15230_CDS_1, CLO1313_RS01215_CDS_1, CLO1313_RS14765_CDS_1, CLO1313_RS03370_CDS_1

Subsystem: Butanoate metabolism